AGORA2 Enterococcus faecalis RMC5: Pyruvate metabolism
Organism: Enterococcus faecalis RMC5
17 reactions and 23 genes.

reaction | equation | compartment | EC | gene rule | PMID
ACALD: acetaldehyde dehydrogenase (acetylating) | Acetaldehyde + Coenzyme A + Nicotinamide adenine dinucleotide <-> Acetyl-CoA + proton + Nicotinamide adenine dinucleotide - reduced | cytosol | 1.2.1.10 | WMI_RS10540 or WMI_RS07195 | -
ACCOACL: Acetyl-CoA:carbon-dioxide ligase (ADP-forming) | Acetyl-CoA + Carboxybiotin-carboxyl-carrier protein -> Holocarboxylase (biotin covalent bound to Lys residue of apoC) + Malonyl-CoA | cytosol | 6.4.1.2 | WMI_RS15020 and WMI_RS15015 | -
POR4: Pyruvate-flavodoxin oxidoreductase (EC 1.2.7.-) | Acetyl-CoA + Carbon dioxide + Reduced ferredoxin <-> Coenzyme A + Oxidized ferredoxin + proton + Pyruvate | cytosol | 1.2.7.1 | WMI_RS13695 or WMI_RS12465 | -
PFL: pyruvate formate lyase | Coenzyme A + Pyruvate -> Acetyl-CoA + Formate | cytosol | 2.3.1.54 | WMI_RS10485 or WMI_RS10480 | -
PTAr: phosphotransacetylase | Acetyl-CoA + hydrogenphosphate <-> Acetyl phosphate + Coenzyme A | cytosol | 2.3.1.8 | WMI_RS07440 | -
ACKr: acetate kinase | Acetate + ATP <-> Acetyl phosphate + ADP | cytosol | 2.7.2.1 | WMI_RS11960 | -
ALCD19: alcohol dehydrogenase (glycerol) | D-Glyceraldehyde + proton + Nicotinamide adenine dinucleotide - reduced <-> Glycerol + Nicotinamide adenine dinucleotide | cytosol | 1.1.1.1 | WMI_RS10585 or WMI_RS07195 or WMI_RS11560 | -
ALCD4: alcohol dehydrogenase (butanol) | butanol + Nicotinamide adenine dinucleotide <-> Butanal + proton + Nicotinamide adenine dinucleotide - reduced | cytosol | 1.1.1.- | unknown gene and WMI_RS04360 | -
DHAPT: Dihydroxyacetone phosphotransferase | glycerone + Phosphoenolpyruvate -> Dihydroxyacetone phosphate + Pyruvate | cytosol | 2.7.1.121 | WMI_RS09580 or WMI_RS09580 or WMI_RS09590 or WMI_RS09585 | -
MGSA: Methylglyoxal Synthase | Dihydroxyacetone phosphate -> methylglyoxal + hydrogenphosphate | cytosol | 4.2.3.3 | WMI_RS07390 | -
LGTHL: Lactoylglutathione Lyase | Reduced glutathione + methylglyoxal -> (R)-S-lactoylglutathionate(1-) | cytosol | 4.4.1.5 | WMI_RS08455 | -
GLYOX: Hydroxyacylglutathione Hydrolase | Water + (R)-S-lactoylglutathionate(1-) -> Reduced glutathione + proton + D-lactate | cytosol | 3.1.2.6 | WMI_RS13230 | -
LCADi: Lactaldehyde Dehydrogenase | Water + (S)-lactaldehyde + Nicotinamide adenine dinucleotide -> 2 proton + L-lactate + Nicotinamide adenine dinucleotide - reduced | cytosol | 1.2.1.22 | WMI_RS04640 | -
L_LACD: L-Lactate dehydrogenase, irreversible | 2 Ferricytochrome c + L-lactate -> 2 Ferrocytochrome C + 2 proton + Pyruvate | cytosol | - | WMI_RS05885 or WMI_RS04645 | -
L_LACD2: L-Lactate dehydrogenase (ubiquinone) | L-lactate + Ubiquinone-8 -> Pyruvate + Ubiquinol-8 | cytosol | 1.1.2.3 | WMI_RS05885 or WMI_RS04645 | -
L_LACD3: L-Lactate dehydrogenase (menaquinone) | L-lactate + Menaquinone 8 -> Menaquinol 8 + Pyruvate | cytosol | 1.1.2.3 | WMI_RS04645 or WMI_RS05885 | -
ME2: Malic Enzyme (NADP) | L-malate + Nicotinamide adenine dinucleotide phosphate -> Carbon dioxide + Nicotinamide adenine dinucleotide phosphate - reduced + Pyruvate | cytosol | 1.1.1.40 | WMI_RS08780 | -

Genes: WMI_RS10540, WMI_RS07195, WMI_RS15020, WMI_RS15015, WMI_RS11960, WMI_RS10585, WMI_RS11560, WMI_RS04360, WMI_RS09580, WMI_RS09590, WMI_RS09585, WMI_RS13230, WMI_RS04640, WMI_RS08455, WMI_RS05885, WMI_RS04645, WMI_RS08780, WMI_RS07390, WMI_RS10485, WMI_RS10480, WMI_RS13695, WMI_RS12465, WMI_RS07440